A KEGG organism pathway
Organism: Chlamydia trachomatis E/SotonE8 (Prokaryotes > Bacteria > Chlamydiota > Chlamydia)
Derived from the reference map by orthology, which does not show that the pathway is active here.

## Reaction sequence 1
Step 1: Acetyl-[acyl-carrier protein] + Malonyl-[acyl-carrier protein] => Acetoacetyl-[acp]. Acetyl-[acyl-carrier protein] + Malonyl-[acyl-carrier protein] <=> Acetoacetyl-[acp] + CO2 + Acyl-carrier protein (R04355, EC 2.3.1.179). Catalysed by 3-oxoacyl-[acyl-carrier-protein] synthase II: SOTONE8_00829.
Step 2: Acetoacetyl-[acp] => (3R)-3-Hydroxybutanoyl-[acyl-carrier protein]. (3R)-3-Hydroxybutanoyl-[acyl-carrier protein] + NADP+ <=> Acetoacetyl-[acp] + NADPH + H+ (R04533, EC 1.1.1.100). Catalysed by 3-oxoacyl-[acyl-carrier protein] reductase: SOTONE8_00251.
Step 3: (3R)-3-Hydroxybutanoyl-[acyl-carrier protein] => But-2-enoyl-[acyl-carrier protein]. (3R)-3-Hydroxybutanoyl-[acyl-carrier protein] <=> But-2-enoyl-[acyl-carrier protein] + H2O (R04428, EC 4.2.1.59). Catalysed by 3-hydroxyacyl-[acyl-carrier-protein] dehydratase: SOTONE8_00569.
Step 4: But-2-enoyl-[acyl-carrier protein] => Butyryl-[acp]. Butyryl-[acp] + NAD+ <=> But-2-enoyl-[acyl-carrier protein] + NADH + H+ (R04429, EC 1.3.1.9). Catalysed by enoyl-[acyl-carrier protein] reductase I: SOTONE8_00106. Alternatively: Butyryl-[acp] + NADP+ <=> But-2-enoyl-[acyl-carrier protein] + NADPH + H+ (R04430, EC 1.3.1.10). Catalysed by enoyl-[acyl-carrier protein] reductase I: SOTONE8_00106.
Step 5: Butyryl-[acp] + Malonyl-[acyl-carrier protein] => 3-Oxohexanoyl-[acp]. Butyryl-[acp] + Malonyl-[acyl-carrier protein] <=> 3-Oxohexanoyl-[acp] + CO2 + Acyl-carrier protein (R04952, EC 2.3.1.179). Catalysed by 3-oxoacyl-[acyl-carrier-protein] synthase II: SOTONE8_00829.
Step 6: 3-Oxohexanoyl-[acp] => (3R)-3-Hydroxyhexanoyl-[acyl-carrier protein]. (3R)-3-Hydroxyhexanoyl-[acyl-carrier protein] + NADP+ <=> 3-Oxohexanoyl-[acp] + NADPH + H+ (R04953, EC 1.1.1.100). Catalysed by 3-oxoacyl-[acyl-carrier protein] reductase: SOTONE8_00251.
Step 7: (3R)-3-Hydroxyhexanoyl-[acyl-carrier protein] => trans-Hex-2-enoyl-[acp]. (3R)-3-Hydroxyhexanoyl-[acyl-carrier protein] <=> trans-Hex-2-enoyl-[acp] + H2O (R04954, EC 4.2.1.59). Catalysed by 3-hydroxyacyl-[acyl-carrier-protein] dehydratase: SOTONE8_00569.
Step 8: trans-Hex-2-enoyl-[acp] => Hexanoyl-[acp]. Hexanoyl-[acp] + NAD+ <=> trans-Hex-2-enoyl-[acp] + NADH + H+ (R04955, EC 1.3.1.9). Catalysed by enoyl-[acyl-carrier protein] reductase I: SOTONE8_00106. Alternatively: Hexanoyl-[acp] + NADP+ <=> trans-Hex-2-enoyl-[acp] + NADPH + H+ (R04956, EC 1.3.1.10). Catalysed by enoyl-[acyl-carrier protein] reductase I: SOTONE8_00106.
Step 9: Hexanoyl-[acp] + Malonyl-[acyl-carrier protein] => 3-Oxooctanoyl-[acp]. Hexanoyl-[acp] + Malonyl-[acyl-carrier protein] <=> 3-Oxooctanoyl-[acp] + CO2 + Acyl-carrier protein (R04957, EC 2.3.1.179). Catalysed by 3-oxoacyl-[acyl-carrier-protein] synthase II: SOTONE8_00829.
Step 10: 3-Oxooctanoyl-[acp] => (3R)-3-Hydroxyoctanoyl-[acyl-carrier protein]. (3R)-3-Hydroxyoctanoyl-[acyl-carrier protein] + NADP+ <=> 3-Oxooctanoyl-[acp] + NADPH + H+ (R04536, EC 1.1.1.100). Catalysed by 3-oxoacyl-[acyl-carrier protein] reductase: SOTONE8_00251.
Step 11: (3R)-3-Hydroxyoctanoyl-[acyl-carrier protein] => trans-Oct-2-enoyl-[acp]. (3R)-3-Hydroxyoctanoyl-[acyl-carrier protein] <=> trans-Oct-2-enoyl-[acp] + H2O (R04537, EC 4.2.1.59). Catalysed by 3-hydroxyacyl-[acyl-carrier-protein] dehydratase: SOTONE8_00569.
Step 12: trans-Oct-2-enoyl-[acp] => Octanoyl-[acp]. Octanoyl-[acp] + NAD+ <=> trans-Oct-2-enoyl-[acp] + NADH + H+ (R04958, EC 1.3.1.9). Catalysed by enoyl-[acyl-carrier protein] reductase I: SOTONE8_00106. Alternatively: Octanoyl-[acp] + NADP+ <=> trans-Oct-2-enoyl-[acp] + NADPH + H+ (R04959, EC 1.3.1.10). Catalysed by enoyl-[acyl-carrier protein] reductase I: SOTONE8_00106.
Step 13: Octanoyl-[acp] + Malonyl-[acyl-carrier protein] => 3-Oxodecanoyl-[acp]. Octanoyl-[acp] + Malonyl-[acyl-carrier protein] <=> 3-Oxodecanoyl-[acp] + CO2 + Acyl-carrier protein (R04960, EC 2.3.1.179). Catalysed by 3-oxoacyl-[acyl-carrier-protein] synthase II: SOTONE8_00829.
Step 14: 3-Oxodecanoyl-[acp] => (3R)-3-Hydroxydecanoyl-[acyl-carrier protein]. (3R)-3-Hydroxydecanoyl-[acyl-carrier protein] + NADP+ <=> 3-Oxodecanoyl-[acp] + NADPH (R04534, EC 1.1.1.100). Catalysed by 3-oxoacyl-[acyl-carrier protein] reductase: SOTONE8_00251.
Step 15: (3R)-3-Hydroxydecanoyl-[acyl-carrier protein] => trans-Dec-2-enoyl-[acp]. (3R)-3-Hydroxydecanoyl-[acyl-carrier protein] <=> trans-Dec-2-enoyl-[acp] + H2O (R04535, EC 4.2.1.59). Catalysed by 3-hydroxyacyl-[acyl-carrier-protein] dehydratase: SOTONE8_00569.
Step 16: trans-Dec-2-enoyl-[acp] => Decanoyl-[acp]. Decanoyl-[acp] + NAD+ <=> trans-Dec-2-enoyl-[acp] + NADH + H+ (R04961, EC 1.3.1.9). Catalysed by enoyl-[acyl-carrier protein] reductase I: SOTONE8_00106. Alternatively: Decanoyl-[acp] + NADP+ <=> trans-Dec-2-enoyl-[acp] + NADPH + H+ (R04962, EC 1.3.1.10). Catalysed by enoyl-[acyl-carrier protein] reductase I: SOTONE8_00106.
Step 17: Decanoyl-[acp] + Malonyl-[acyl-carrier protein] => 3-Oxododecanoyl-[acp]. Decanoyl-[acp] + Malonyl-[acyl-carrier protein] <=> 3-Oxododecanoyl-[acp] + CO2 + Acyl-carrier protein (R04963, EC 2.3.1.179). Catalysed by 3-oxoacyl-[acyl-carrier-protein] synthase II: SOTONE8_00829.
Step 18: 3-Oxododecanoyl-[acp] => (3R)-3-Hydroxydodecanoyl-[acyl-carrier protein]. (3R)-3-Hydroxydodecanoyl-[acyl-carrier protein] + NADP+ <=> 3-Oxododecanoyl-[acp] + NADPH + H+ (R04964, EC 1.1.1.100). Catalysed by 3-oxoacyl-[acyl-carrier protein] reductase: SOTONE8_00251.
Step 19: (3R)-3-Hydroxydodecanoyl-[acyl-carrier protein] => trans-Dodec-2-enoyl-[acp]. (3R)-3-Hydroxydodecanoyl-[acyl-carrier protein] <=> trans-Dodec-2-enoyl-[acp] + H2O (R04965, EC 4.2.1.59). Catalysed by 3-hydroxyacyl-[acyl-carrier-protein] dehydratase: SOTONE8_00569.
Step 20: trans-Dodec-2-enoyl-[acp] => Dodecanoyl-[acyl-carrier protein]. Dodecanoyl-[acyl-carrier protein] + NAD+ <=> trans-Dodec-2-enoyl-[acp] + NADH + H+ (R04724, EC 1.3.1.9). Catalysed by enoyl-[acyl-carrier protein] reductase I: SOTONE8_00106. Alternatively: Dodecanoyl-[acyl-carrier protein] + NADP+ <=> trans-Dodec-2-enoyl-[acp] + NADPH + H+ (R04725, EC 1.3.1.10). Catalysed by enoyl-[acyl-carrier protein] reductase I: SOTONE8_00106.
Step 21: Dodecanoyl-[acyl-carrier protein] + Malonyl-[acyl-carrier protein] => 3-Oxotetradecanoyl-[acp]. Dodecanoyl-[acyl-carrier protein] + Malonyl-[acyl-carrier protein] <=> 3-Oxotetradecanoyl-[acp] + CO2 + Acyl-carrier protein (R04726, EC 2.3.1.179). Catalysed by 3-oxoacyl-[acyl-carrier-protein] synthase II: SOTONE8_00829.
Step 22: 3-Oxotetradecanoyl-[acp] => (3R)-3-Hydroxytetradecanoyl-[acyl-carrier protein]. (3R)-3-Hydroxytetradecanoyl-[acyl-carrier protein] + NADP+ <=> 3-Oxotetradecanoyl-[acp] + NADPH + H+ (R04566, EC 1.1.1.100). Catalysed by 3-oxoacyl-[acyl-carrier protein] reductase: SOTONE8_00251.
Step 23: (3R)-3-Hydroxytetradecanoyl-[acyl-carrier protein] => trans-Tetradec-2-enoyl-[acp]. (3R)-3-Hydroxytetradecanoyl-[acyl-carrier protein] <=> trans-Tetradec-2-enoyl-[acp] + H2O (R04568, EC 4.2.1.59). Catalysed by 3-hydroxyacyl-[acyl-carrier-protein] dehydratase: SOTONE8_00569.
Step 24: trans-Tetradec-2-enoyl-[acp] => Tetradecanoyl-[acp]. Tetradecanoyl-[acp] + NAD+ <=> trans-Tetradec-2-enoyl-[acp] + NADH + H+ (R04966, EC 1.3.1.9). Catalysed by enoyl-[acyl-carrier protein] reductase I: SOTONE8_00106. Alternatively: Tetradecanoyl-[acp] + NADP+ <=> trans-Tetradec-2-enoyl-[acp] + NADPH + H+ (R04967, EC 1.3.1.10). Catalysed by enoyl-[acyl-carrier protein] reductase I: SOTONE8_00106.
Step 25: Tetradecanoyl-[acp] + Malonyl-[acyl-carrier protein] => 3-Oxohexadecanoyl-[acp]. Tetradecanoyl-[acp] + Malonyl-[acyl-carrier protein] <=> 3-Oxohexadecanoyl-[acp] + CO2 + Acyl-carrier protein (R04968, EC 2.3.1.179). Catalysed by 3-oxoacyl-[acyl-carrier-protein] synthase II: SOTONE8_00829.
Step 26: 3-Oxohexadecanoyl-[acp] => (3R)-3-Hydroxypalmitoyl-[acyl-carrier protein]. (3R)-3-Hydroxypalmitoyl-[acyl-carrier protein] + NADP+ <=> 3-Oxohexadecanoyl-[acp] + NADPH + H+ (R04543, EC 1.1.1.100). Catalysed by 3-oxoacyl-[acyl-carrier protein] reductase: SOTONE8_00251.
Step 27: (3R)-3-Hydroxypalmitoyl-[acyl-carrier protein] => trans-Hexadec-2-enoyl-[acp]. (3R)-3-Hydroxypalmitoyl-[acyl-carrier protein] <=> trans-Hexadec-2-enoyl-[acp] + H2O (R04544, EC 4.2.1.59). Catalysed by 3-hydroxyacyl-[acyl-carrier-protein] dehydratase: SOTONE8_00569.
Step 28: trans-Hexadec-2-enoyl-[acp] => Hexadecanoyl-[acp]. Hexadecanoyl-[acp] + NAD+ <=> trans-Hexadec-2-enoyl-[acp] + NADH + H+ (R04969, EC 1.3.1.9). Catalysed by enoyl-[acyl-carrier protein] reductase I: SOTONE8_00106. Alternatively: Hexadecanoyl-[acp] + NADP+ <=> trans-Hexadec-2-enoyl-[acp] + NADPH + H+ (R04970, EC 1.3.1.10). Catalysed by enoyl-[acyl-carrier protein] reductase I: SOTONE8_00106.

## Reaction sequence 2 (genes listed for only part of it)
Step 1: Acetyl-CoA => Malonyl-CoA. ATP + Acetyl-CoA + HCO3- <=> ADP + Orthophosphate + Malonyl-CoA (R00742, EC 6.4.1.2). Catalysed by acetyl-CoA carboxylase, biotin carboxylase subunit: SOTONE8_00126; acetyl-CoA carboxylase carboxyl transferase subunit alpha: SOTONE8_00279; acetyl-CoA carboxylase carboxyl transferase subunit beta: SOTONE8_00307; acetyl-CoA carboxylase biotin carboxyl carrier protein: SOTONE8_00125.
Step 2: Malonyl-CoA => Malonyl-[acyl-carrier protein]. Malonyl-CoA + Acyl-carrier protein <=> CoA + Malonyl-[acyl-carrier protein] (R01626, EC 2.3.1.39). Catalysed by [acyl-carrier-protein] S-malonyltransferase: SOTONE8_00252.
Step 3: From the substrate of step 1: Acetyl-CoA => Acetyl-[acyl-carrier protein]. Reaction R01624. No gene is listed for this step.
Step 4: Acetyl-[acyl-carrier protein] + Malonyl-[acyl-carrier protein] => Acetoacetyl-[acp]. Reaction R04355 (SOTONE8_00829), as in step 1 of reaction sequence 1.
* Alternative to steps 3-4: Acetyl-CoA + Malonyl-[acyl-carrier protein] => Acetoacetyl-[acp]. Acetyl-CoA + Malonyl-[acyl-carrier protein] <=> Acetoacetyl-[acp] + CoA + CO2 (R10707, EC 2.3.1.180). Catalysed by 3-oxoacyl-[acyl-carrier-protein] synthase III: SOTONE8_00253.

## Further reactions
* Hexadecanoyl-[acp] => 3-Oxostearoyl-[acp]. Hexadecanoyl-[acp] + Malonyl-[acyl-carrier protein] <=> 3-Oxostearoyl-[acp] + Acyl-carrier protein + CO2 (R07762, EC 2.3.1.179). Catalysed by 3-oxoacyl-[acyl-carrier-protein] synthase II: SOTONE8_00829.
* 3-Oxostearoyl-[acp] => (3R)-3-Hydroxyoctadecanoyl-[acyl-carrier protein]. 3-Oxostearoyl-[acp] + NADPH + H+ <=> (3R)-3-Hydroxyoctadecanoyl-[acyl-carrier protein] + NADP+ (R07763, EC 1.1.1.100). Catalysed by 3-oxoacyl-[acyl-carrier protein] reductase: SOTONE8_00251.
* (3R)-3-Hydroxyoctadecanoyl-[acyl-carrier protein] => (2E)-Octadecenoyl-[acp]. (3R)-3-Hydroxyoctadecanoyl-[acyl-carrier protein] <=> (2E)-Octadecenoyl-[acp] + H2O (R07764, EC 2.3.1.-, 4.2.1.-). Catalysed by 3-hydroxyacyl-[acyl-carrier-protein] dehydratase: SOTONE8_00569.
* (2E)-Octadecenoyl-[acp] => Octadecanoyl-[acyl-carrier protein]. (2E)-Octadecenoyl-[acp] + NADH + H+ <=> Octadecanoyl-[acyl-carrier protein] + NAD+ (R07765, EC 1.3.1.9). Catalysed by enoyl-[acyl-carrier protein] reductase I: SOTONE8_00106.

Name of this pathway: Fatty acid metabolism - Chlamydia trachomatis E/SotonE8
KEGG pathway ctrs01212
Class: Pathway map

## Modules complete in this genome
* Fatty acid biosynthesis, initiation (M00082)
* Fatty acid biosynthesis, elongation (M00083)
